Starch and sucrose metabolism in Corynebacterium diphtheriae bv. mitis
Subsystem of 1806053.29 (emmamglass/PATHGENN), a genome-scale metabolic model of Corynebacterium diphtheriae bv. mitis. It holds 14 reactions and 17 genes.
The model file names no subsystems; reactions are grouped by the subsystem or pathway that their identifiers have in BiGG, VMH, KEGG or MetaCyc, so a group may be only a fragment of its pathway.
Identifiers like lrs:PX52LOC_02318 are KEGG genes, often of other species, which seem to stand in for this genome's matching genes.

- beta-D-Glucose 1-phosphate ⇌ beta-D-Glucose 6-phosphate in the cytosol. beta-D-Glucose 1-phosphate 1,6-phosphomutase (EC 5.4.2.6), encoded by lrs:PX52LOC_02318.
- ATP + Glucose-1-phosphate → ADPglucose + PPi in the cytosol. Adenosine Diphosphate Glucose Pyrophosphorylase (EC 2.7.7.27), encoded by cdw:CDPW8_0956.
- Maltose + H2O ⇌ 2 ALPHA-D-GLUCOSE in the cytosol. maltose glucohydrolase (EC 3.2.1.20), encoded by dco:SAMEA4475696_1400 or cde:CDHC02_0477.
- H2O + Sucrose ⇌ FRUCTOSE + ALPHA-D-GLUCOSE in the cytosol. R06088 (EC 3.2.1.20, 3.2.1.26, 3.2.1.48), encoded by dco:SAMEA4475696_1400 or cdd:CDCE8392_0894 or cde:CDHC02_0477.
- ATP + Maltose ⇌ 4-O-alpha-D-glucopyranosyl-1-O-phosphonato-alpha-D-glucopyranose + ADP + H+ in the cytosol. ATP:alpha-maltose 1-phosphotransferase (EC 2.7.1.175), encoded by ica:Intca_2401.
- Amylose + Glucose-1-phosphate ⇌ Starch + Phosphate in the cytosol. 1,4-alpha-D-Glucan:orthophosphate alpha-D-glucosyltransferase (EC 2.4.1.1), encoded by cde:CDHC02_1596 or cdw:CDPW8_0869 or mick:B1A86_00005805 or cde:CDHC02_1439.
- Maltose ⇌ TRHL in the cytosol. Maltose alpha-D-glucosylmutase (EC 5.4.99.16), encoded by cdb:CDBH8_0485.
- Trehalose 6-phosphate + H2O ⇌ TRHL + Phosphate in the cytosol. R06228 (EC 3.1.3.12), encoded by cdi:DIP1968.
- D-Glucoside + H2O ⇌ ROH + D-Glucose in the cytosol. D-Glucoside glucohydrolase (EC 3.2.1.21), encoded by lxy:O159_27230 or mfol:DXT68_14260.
- CELB + H2O ⇌ 2 beta-D-Glucose in the cytosol. Cellobiose Glucohydrolase (EC 3.2.1.21), encoded by lxy:O159_27230 or mfol:DXT68_14260.
- UDPglucuronate ⇌ UDPgalacturonate in the cytosol. UDP glucuronic epimerase (EC 5.1.3.6), encoded by deo:CAY53_10930.
- Sucrose + Protein N-pros-phosphohistidine ⇌ 6-Phosphosucrose + Protein histidine in the cytosol. R06212 (EC 2.7.1.69), encoded by lhi:JP39_08685.
- 6-Phosphosucrose + H2O ⇌ D-glucose-6-phosphate + D-Fructose in the cytosol. Beta-Fructofuranosidase (EC 3.2.1.26), encoded by cdd:CDCE8392_0894.
- UDP-glucose + 6-O-phosphonato-alpha-D-glucopyranose ⇌ UDP + Trehalose 6-phosphate in the cytosol. Udpglucose:D-Glucose-6-Phosphate 1-Alpha-D-Glucosyltransferase, Nucleus (EC 2.4.1.15), encoded by cdp:CD241_1859.

Genes: lrs:PX52LOC_02318, cdi:DIP1968, cdw:CDPW8_0956, dco:SAMEA4475696_1400, cde:CDHC02_0477, cdd:CDCE8392_0894, ica:Intca_2401, cde:CDHC02_1596, cdw:CDPW8_0869, mick:B1A86_00005805, cde:CDHC02_1439, cdb:CDBH8_0485, lxy:O159_27230, mfol:DXT68_14260, deo:CAY53_10930, lhi:JP39_08685, cdp:CD241_1859